AGORA2 Bacillus thuringiensis HD 789: Phenylalanine metabolism
Organism: Bacillus thuringiensis HD 789
12 reactions and 30 genes.

1. 3-deoxy-D-arabino-heptulosonate 7-phosphate synthetase (DDPA), EC 4.1.2.15
   D-Erythrose 4-phosphate + H2O + Phosphoenolpyruvate => 2-Dehydro-3-deoxy-D-arabino-heptonate 7-phosphate + phosphate  (cytosol)
   Genes: unknown genes and (BTF1_RS12055 or BTF1_RS21500 or BTF1_RS21495)

2. 3-dehydroquinate synthase (DHQS), EC 4.2.3.4
   2-Dehydro-3-deoxy-D-arabino-heptonate 7-phosphate => 3-Dehydroquinate + phosphate  (cytosol)
   Genes: BTF1_RS05305

3. 3-dehydroquinate dehydratase, irreversible (DHQTi), EC 4.2.1.10
   3-Dehydroquinate => 3-Dehydroshikimate + H2O  (cytosol)
   Genes: BTF1_RS19005

4. shikimate dehydrogenase (SHK3Dr), EC 1.1.1.25
   3-Dehydroshikimate + H+ + NADPH <=> NADP+ + Shikimate  (cytosol)
   Genes: BTF1_RS19865

5. shikimate kinase (SHKK), EC 2.7.1.71
   ATP + Shikimate => ADP + H+ + Shikimate 5-phosphate  (cytosol)
   Genes: 1217737.3.3929_1.peg

6. 3-phosphoshikimate 1-carboxyvinyltransferase (PSCVT), EC 2.5.1.19
   Phosphoenolpyruvate + Shikimate 5-phosphate <=> 5-O-(1-Carboxyvinyl)-3-phosphoshikimate + phosphate  (cytosol)
   Genes: 1217737.3.2452.peg

7. chorismate synthase (CHORS), EC 4.2.3.5
   5-O-(1-Carboxyvinyl)-3-phosphoshikimate => chorismate + phosphate  (cytosol)
   Genes: 1217737.3.1068_9.peg or 1217737.3.2455_9.peg

8. chorismate mutase (CHORM), EC 5.4.99.5
   chorismate => Prephenate  (cytosol)
   Genes: 1217737.3.2456_10.peg or 1217737.3.4412_10.peg or 1217737.3.4413_10.peg or 1217737.3.4414_10.peg

9. L-arogenate:2-oxoglutarate aminotransferase (LARGNAT), EC 2.6.1.57
   L-Arogenate + Oxaloacetate <=> L-aspartate + Prephenate  (cytosol)
   Genes: 1217737.3.1070_17_20.peg or 1217737.3.1070_17_20.peg or 1217737.3.1097_16_21.peg or 1217737.3.1097_16_21.peg or 1217737.3.1484_21.peg or 1217737.3.2030_21.peg or 1217737.3.2058_21.peg or 1217737.3.2179_21.peg or 1217737.3.2249_21.peg or 1217737.3.2454_17_20.peg or 1217737.3.2454_17_20.peg or 1217737.3.2542_21.peg or 1217737.3.3389_21.peg or 1217737.3.4632_21.peg or 1217737.3.5518_21.peg or 1217737.3.6372_21.peg or 1217737.3.6376_21.peg

10. prephenate dehydratase (PPNDH), EC 4.2.1.51
   H+ + Prephenate => CO2 + H2O + keto-phenylpyruvate  (cytosol)
   Genes: 1217737.3.4180_13.peg

11. Phenylalanine Transaminase (PHETA1), EC 2.6.1.1, 2.6.1.42, 2.6.1.5, 2.6.1.57, 2.6.1.58, 2.6.1.9
   2-Oxoglutarate + L-phenylalanine <=> L-glutamate + keto-phenylpyruvate  (cytosol)
   Genes: 1217737.3.1070_17_20.peg or 1217737.3.1070_17_20.peg or 1217737.3.1097_16_21.peg or 1217737.3.1097_16_21.peg or 1217737.3.1484_21.peg or 1217737.3.2030_21.peg or 1217737.3.2058_21.peg or 1217737.3.2179_21.peg or 1217737.3.2249_21.peg or 1217737.3.2454_17_20.peg or 1217737.3.2454_17_20.peg or 1217737.3.2542_21.peg or 1217737.3.3389_21.peg or 1217737.3.4632_21.peg or 1217737.3.5518_21.peg or 1217737.3.6372_21.peg or 1217737.3.6376_21.peg

12. Phenylpyruvate:Oxygen Oxidoreductase (Hydroxylating, Decarboxylating) (PPOR), EC 1.13.11.27
   O2 + keto-phenylpyruvate => 2-Hydroxyphenylacetate + CO2  (cytosol)
   Genes: BTF1_RS26880

Genes: 1217737.3.2456_10.peg, 1217737.3.4412_10.peg, 1217737.3.4413_10.peg, 1217737.3.4414_10.peg, 1217737.3.1068_9.peg, 1217737.3.2455_9.peg, BTF1_RS12055, BTF1_RS21500, BTF1_RS21495, BTF1_RS05305, BTF1_RS19005, 1217737.3.1070_17_20.peg, 1217737.3.1097_16_21.peg, 1217737.3.1484_21.peg, 1217737.3.2030_21.peg, 1217737.3.2058_21.peg, 1217737.3.2179_21.peg, 1217737.3.2249_21.peg, 1217737.3.2454_17_20.peg, 1217737.3.2542_21.peg, 1217737.3.3389_21.peg, 1217737.3.4632_21.peg, 1217737.3.5518_21.peg, 1217737.3.6372_21.peg, 1217737.3.6376_21.peg, 1217737.3.4180_13.peg, BTF1_RS26880, 1217737.3.2452.peg, BTF1_RS19865, 1217737.3.3929_1.peg